# Metabolic pathways - Sordaria macrospora (part 7 of 11)
KEGG pathway smp01100
Organism: Sordaria macrospora (Eukaryotes > Fungi > Ascomycetes > Sordariomycetes)
The steps and any description are KEGG's general ones. This genome's genes are matched to them by orthology.

[Further reactions]
* UDP-alpha-D-galactose <=> UDP-alpha-D-galactofuranose (R00505, EC 5.4.99.9). Catalysed by UDP-galactopyranose mutase: SMAC4_02507 (10808393).
* Hexadecanoic acid <=> Palmitoyl-CoA. ATP + Hexadecanoic acid + CoA <=> AMP + Palmitoyl-CoA + Diphosphate (R01280, EC 6.2.1.3). Catalysed by long-chain-fatty-acid---CoA ligase: SMAC4_06345 (10803313), SMAC4_01764 (10806206), SMAC4_02381 (10808272), SMAC_01764, SMAC_02381, SMAC_06345.
* Ubiquinone + NADH + H+ => Ubiquinol + NAD+. Ubiquinone + NADH + H+ + 4 H+ <=> Ubiquinol + NAD+ + 4 H+ (R11945, EC 7.1.1.2). Catalysed by NADH-ubiquinone oxidoreductase chain 1: nad1 (SMAC_12678); NADH-ubiquinone oxidoreductase chain 2: nad2 (SMAC_12648); NADH-ubiquinone oxidoreductase chain 3: nad3 (SMAC_12651); NADH-ubiquinone oxidoreductase chain 4: nad4 (SMAC_12681); NADH-ubiquinone oxidoreductase chain 4L: nad4L (SMAC_12655); NADH-ubiquinone oxidoreductase chain 5: nad5 (SMAC_12662); NADH-ubiquinone oxidoreductase chain 6: nad6 (SMAC_12632); NADH dehydrogenase (ubiquinone) Fe-S protein 1: SMAC4_02450 (10808338), SMAC_02450; NADH dehydrogenase (ubiquinone) Fe-S protein 2: SMAC4_05824 (10803665), SMAC_05824; NADH dehydrogenase (ubiquinone) Fe-S protein 3: SMAC4_00656 (10807286), SMAC_00656; NADH dehydrogenase (ubiquinone) Fe-S protein 7: SMAC4_06123 (10802158), SMAC_06123; NADH dehydrogenase (ubiquinone) Fe-S protein 8: SMAC4_07681 (10808479), SMAC_07681; NADH dehydrogenase (ubiquinone) flavoprotein 1: SMAC4_07117 (10803199), SMAC_07117; NADH dehydrogenase (ubiquinone) flavoprotein 2: SMAC4_03237 (10807142), SMAC_03237.
* Ubiquinone + Succinate <=> Ubiquinol + Fumarate (R13223, EC 1.3.5.1). Catalysed by succinate dehydrogenase (ubiquinone) flavoprotein subunit: SMAC4_01605, SMAC_01605; succinate dehydrogenase (ubiquinone) iron-sulfur subunit: SMAC4_00236, SMAC_00236.
* D-Ribose 5-phosphate <=> 5-Phospho-alpha-D-ribose 1-diphosphate. ATP + D-Ribose 5-phosphate <=> AMP + 5-Phospho-alpha-D-ribose 1-diphosphate (R01049, EC 2.7.6.1). Catalysed by ribose-phosphate pyrophosphokinase: SMAC4_03966 (10805572), SMAC4_01739 (10806181), SMAC4_00772 (10807827), SMAC_00772, SMAC_01739, SMAC_02469, SMAC_03966.
* (Glc)3 (GlcNAc)2 (Man)9 (PP-Dol)1 + Protein asparagine <=> Dolichyl diphosphate + (Glc)3 (GlcNAc)2 (Man)9 (Asn)1. Protein asparagine + G00008 <=> Dolichyl diphosphate + G00009 (R05976, EC 2.4.99.18). Catalysed by dolichyl-diphosphooligosaccharide---protein glycosyltransferase subunit 4: SMAC4_02478 (10808365); dolichyl-diphosphooligosaccharide---protein glycosyltransferase: SMAC4_04366 (10808629), SMAC_04366; dolichyl-diphosphooligosaccharide---protein glycosyltransferase subunit 1 (ribophorin I): SMAC4_05819 (10803660), SMAC_05819; dolichyl-diphosphooligosaccharide---protein glycosyltransferase subunit 2 (ribophorin II): SMAC4_02943 (10805902), SMAC_02943; dolichyl-diphosphooligosaccharide---protein glycosyltransferase subunit DAD1/OST2: SMAC4_00392 (10809431), SMAC_00392; dolichyl-diphosphooligosaccharide---protein glycosyltransferase subunit 3/6: SMAC4_06173 (10802204), SMAC_06173; dolichyl-diphosphooligosaccharide---protein glycosyltransferase subunit DDOST/WBP1: SMAC4_01348 (10810469), SMAC_01348.
* ADP + Orthophosphate <=> ATP + H2O. ATP + H2O <=> ADP + Orthophosphate (R00086, EC 3.6.1.5). Catalysed by Golgi apyrase: SMAC_03806.
* D-Ribose 5-phosphate + D-Glyceraldehyde 3-phosphate + L-Glutamine <=> Pyridoxal phosphate. D-Ribose 5-phosphate + D-Glyceraldehyde 3-phosphate + L-Glutamine <=> Pyridoxal phosphate + L-Glutamate + 3 H2O + Orthophosphate (R10089, EC 4.3.3.6). Catalysed by pyridoxal 5'-phosphate synthase pdxS subunit: SMAC4_04671 (10803889), SMAC_04671; pyridoxal 5'-phosphate synthase pdxT subunit: SMAC4_04670 (10803888), SMAC_04670.
* 2-Oxoadipate <=> Glutaryl-CoA. 2-Oxoadipate + CoA + NAD+ <=> Glutaryl-CoA + CO2 + NADH + H+ (R01933, EC 1.2.1.-). Catalysed by dihydrolipoyl dehydrogenase: SMAC4_08297, SMAC_08297; 2-oxoglutarate dehydrogenase E2 component (dihydrolipoamide succinyltransferase): SMAC4_08326, SMAC_08326.
* 3-Dehydroshikimate <=> 3,4-Dihydroxybenzoate. 3-Dehydroshikimate <=> 3,4-Dihydroxybenzoate + H2O (R01627, EC 4.2.1.118). Catalysed by 3-dehydroshikimate dehydratase: SMAC4_07402 (10802439), qa4 (SMAC_07402).
* Malonyl-[acyl-carrier protein] + Hexadecanoyl-[acp] <=> 3-Oxostearoyl-[acp]. Hexadecanoyl-[acp] + Malonyl-[acyl-carrier protein] <=> 3-Oxostearoyl-[acp] + Acyl-carrier protein + CO2 (R07762, EC 2.3.1.179, 2.3.1.199). Catalysed by 3-oxoacyl-[acyl-carrier-protein] synthase II: SMAC4_00143, SMAC_00143; fatty acid elongase 3: SMAC4_06641 (10803552), SMAC_06641.
* 3-Oxostearoyl-[acp] <=> (3R)-3-Hydroxyoctadecanoyl-[acyl-carrier protein]. 3-Oxostearoyl-[acp] + NADPH + H+ <=> (3R)-3-Hydroxyoctadecanoyl-[acyl-carrier protein] + NADP+ (R07763, EC 1.1.1.100). Catalysed by 3-oxoacyl-[acyl-carrier protein] reductase: SMAC4_05880, SMAC4_08576, SMAC4_08180, teh, SMAC_08180, SMAC_08576.
* Octanoic acid <=> [Lipoyl-carrier protein E2]-N6-octanoyl-L-lysine. ATP + Octanoic acid + Lipoyl-carrier protein E2 <=> [Lipoyl-carrier protein E2]-N6-octanoyl-L-lysine + AMP + Diphosphate (R12429, EC 6.3.1.20). Catalysed by lipoate---protein ligase: SMAC4_04157 (10804112), SMAC_04157.
* Hexadecanoic acid <=> Palmitoyl-CoA. Palmitoyl-CoA + H2O <=> CoA + Hexadecanoic acid (R01274, EC 3.1.2.22). Catalysed by palmitoyl-protein thioesterase: SMAC4_06304 (10803255), SMAC_06304.
* Palmitoyl-CoA + Retinol <=> CoA + Retinyl palmitate (R02367, EC 2.3.1.76). Catalysed by diacylglycerol O-acyltransferase 1: SMAC4_00123, SMAC_00123.
* Retinol <=> Retinal. Retinol + NAD+ <=> Retinal + NADH + H+ (R02124, EC 1.1.1.1). Catalysed by S-(hydroxymethyl)glutathione dehydrogenase / alcohol dehydrogenase: SMAC4_06557 (10803373), SMAC_06557; alcohol dehydrogenase, propanol-preferring: SMAC4_02442 (10808330), SMAC4_05994 (10808689), SMAC_02442, SMAC_03199, SMAC_05994.
* Links Retinol and Retinyl ester. Acyl-CoA + Retinol <=> CoA + Retinyl ester (R02366, EC 2.3.1.76). Catalysed by diacylglycerol O-acyltransferase 1: SMAC4_00123, SMAC_00123.
* 11-cis-Retinol <=> 11-cis-Retinyl palmitate. Palmitoyl-CoA + 11-cis-Retinol <=> CoA + 11-cis-Retinyl palmitate (R08381, EC 2.3.1.76). Catalysed by diacylglycerol O-acyltransferase 1: SMAC4_00123, SMAC_00123.
* CoA <=> Acyl-carrier protein. CoA + Apo-[acyl-carrier protein] <=> Adenosine 3',5'-bisphosphate + Acyl-carrier protein (R01625, EC 2.7.8.-). Catalysed by 4'-phosphopantetheinyl transferase: SMAC4_01272 (10810074), SMAC_01272.
* Hexadecanoyl-[acp] <=> Palmitoyl-CoA. Hexadecanoyl-[acp] + CoA <=> Palmitoyl-CoA + Acyl-carrier protein (R10700, EC 2.3.1.86). Catalysed by fatty acid synthase subunit beta, fungi type: SMAC4_00840, SMAC_00840.
* Malonyl-CoA <=> Very-long-chain 3-oxoacyl-CoA. Very-long-chain acyl-CoA + Malonyl-CoA <=> Very-long-chain 3-oxoacyl-CoA + CO2 + CoA (R10825, EC 2.3.1.199). Catalysed by fatty acid elongase 3: SMAC4_06641, SMAC_06641.
* Acetoacetyl-CoA <=> Acetoacetate. Succinyl-CoA + Acetoacetate <=> Succinate + Acetoacetyl-CoA (R00410, EC 2.8.3.5). Catalysed by 3-oxoacid CoA-transferase: SMAC4_05910 (10803110), SMAC_03604, SMAC_05910.
* Acetoacetyl-CoA <=> Acetoacetate. ATP + Acetoacetate + CoA <=> AMP + Diphosphate + Acetoacetyl-CoA (R01357, EC 6.2.1.16). Catalysed by acetoacetyl-CoA synthetase: SMAC4_04065 (10805667), SMAC4_01882 (10806320), SMAC_01882, SMAC_04065.
* Acetoacetyl-CoA <=> (S)-3-Hydroxybutanoyl-CoA. (S)-3-Hydroxybutanoyl-CoA + NADP+ <=> Acetoacetyl-CoA + NADPH + H+ (R01976, EC 1.1.1.157). Catalysed by 3-hydroxybutyryl-CoA dehydrogenase: SMAC4_07053, SMAC_07053.
* Episterol <=> 5,7,24(28)-Ergostatrienol. Episterol + 2 Ferrocytochrome b5 + Oxygen + 2 H+ <=> 5,7,24(28)-Ergostatrienol + 2 Ferricytochrome b5 + 2 H2O (R07505). Catalysed by Delta7-sterol 5-desaturase: SMAC4_07109, SMAC4_08592, SMAC_07109, SMAC_08592.
* 24-Methylenecholesterol <=> 24-epi-Campesterol. 24-Methylenecholesterol + NADPH + H+ <=> 24-epi-Campesterol + NADP+ (R11096, EC 1.3.1.-). Catalysed by Delta24-sterol reductase: SMAC4_03874, SMAC_03874.
* Carnosine <=> beta-Alanyl-N(pi)-methyl-L-histidine. S-Adenosyl-L-methionine + Carnosine <=> S-Adenosyl-L-homocysteine + beta-Alanyl-N(pi)-methyl-L-histidine (R02144, EC 2.1.1.22). Catalysed by carnosine N-methyltransferase: SMAC4_02553 (10809737), SMAC_02553.
* 3-Oxopropanoate <=> beta-Alanine. beta-Alanine + 2-Oxoglutarate <=> 3-Oxopropanoate + L-Glutamate (R00908, EC 2.6.1.19). Catalysed by 4-aminobutyrate aminotransferase / (S)-3-amino-2-methylpropionate transaminase: SMAC4_01953, SMAC_01953.
* Methylmalonate <=> (R)-Methylmalonyl-CoA. Methylmalonate + CoA + ATP <=> (R)-Methylmalonyl-CoA + AMP + Diphosphate (R03383, EC 6.2.1.-). Catalysed by malonyl-CoA/methylmalonyl-CoA synthetase: SMAC4_05001 (10810539), SMAC_05001.
* Propanoyl-CoA <=> 2-Methylacetoacetyl-CoA. Propanoyl-CoA + Acetyl-CoA <=> CoA + 2-Methylacetoacetyl-CoA (R00927, EC 2.3.1.16). Catalysed by acetyl-CoA acyltransferase 1: SMAC4_07268, SMAC4_03278, SMAC4_03432, SMAC_03278, SMAC_03432, SMAC_07268.
* Propanoyl-CoA <=> Enzyme N6-(S-propyldihydrolipoyl)lysine. Propanoyl-CoA + Enzyme N6-(dihydrolipoyl)lysine <=> CoA + Enzyme N6-(S-propyldihydrolipoyl)lysine (R10998, EC 2.3.1.168). Catalysed by 2-oxoisovalerate dehydrogenase E2 component (dihydrolipoyl transacylase): SMAC4_04361, SMAC_04361.
* 2,5-Dichloro-4-oxohex-2-enedioate <=> 2,5-Dichloro-carboxymethylenebut-2-en-4-olide. 2,5-Dichloro-carboxymethylenebut-2-en-4-olide + H2O <=> 2,5-Dichloro-4-oxohex-2-enedioate (R06835, EC 3.1.1.45). Catalysed by carboxymethylenebutenolidase: SMAC4_08901 (10801328), SMAC4_07279 (10805356).
* L-Glutamate <=> L-Glutamine. L-Glutamine + H2O <=> L-Glutamate + Ammonia (R00256, EC 6.3.5.5). Catalysed by carbamoyl-phosphate synthase large subunit: SMAC4_04331, SMAC_04331; carbamoyl-phosphate synthase small subunit: SMAC4_04788, SMAC_04788; carbamoyl-phosphate synthase / aspartate carbamoyltransferase: SMAC4_00930, SMAC_00930.
* 2-Oxoglutaramate <=> 2-Oxoglutarate. 2-Oxoglutaramate + H2O <=> 2-Oxoglutarate + Ammonia (R00269, EC 3.5.1.3). Catalysed by omega-amidase: SMAC4_06607 (10803518), SMAC_06607.
* 2-Oxoglutarate <=> L-Glutamate. 2 L-Glutamate + NAD+ <=> L-Glutamine + 2-Oxoglutarate + NADH + H+ (R00093, EC 1.4.1.14). Catalysed by glutamate synthase (NADH): SMAC4_02431 (10808319), SMAC_02431.
* L-Glutamate <=> (S)-1-Pyrroline-5-carboxylate. (S)-1-Pyrroline-5-carboxylate + NAD+ + 2 H2O <=> L-Glutamate + NADH + H+ (R00707, EC 1.2.1.88). Catalysed by 1-pyrroline-5-carboxylate dehydrogenase: SMAC4_02805, SMAC_02805.
* 2-Oxoglutarate <=> L-Glutamate. L-Glutamate + NAD+ + H2O <=> 2-Oxoglutarate + Ammonia + NADH + H+ (R00243, EC 1.4.1.2). Catalysed by glutamate dehydrogenase: SMAC4_01896 (10806333), SMAC_01896.
* Glycine + 2-Oxoglutarate <=> Glyoxylate + L-Glutamate. Glycine + H2O + Oxygen <=> Glyoxylate + Ammonia + Hydrogen peroxide (R00366, EC 1.4.3.3). Catalysed by D-amino-acid oxidase: SMAC4_04682 (10803900), SMAC_04682.
* Glyoxylate <=> (4R)-4-Hydroxy-2-oxoglutarate. (4R)-4-Hydroxy-2-oxoglutarate <=> Pyruvate + Glyoxylate (R00471, EC 4.1.3.16). Catalysed by 4-hydroxy-2-oxoglutarate aldolase: SMAC4_03823 (10805247), SMAC4_07903 (10808176), SMAC_03823, SMAC_07903.
* (4R)-4-Hydroxy-2-oxoglutarate <=> L-erythro-4-Hydroxyglutamate. L-erythro-4-Hydroxyglutamate + 2-Oxoglutarate <=> (4R)-4-Hydroxy-2-oxoglutarate + L-Glutamate (R05052, EC 2.6.1.1). Catalysed by aspartate aminotransferase, cytoplasmic: SMAC4_01203, SMAC_01203; aspartate aminotransferase, mitochondrial: SMAC4_08142, SMAC_08142.
* L-erythro-4-Hydroxyglutamate <=> L-1-Pyrroline-3-hydroxy-5-carboxylate. L-1-Pyrroline-3-hydroxy-5-carboxylate + NAD+ + 2 H2O <=> L-erythro-4-Hydroxyglutamate + NADH + H+ (R04444, EC 1.2.1.88). Catalysed by 1-pyrroline-5-carboxylate dehydrogenase: SMAC4_02805, SMAC_02805.
* L-erythro-4-Hydroxyglutamate <=> L-1-Pyrroline-3-hydroxy-5-carboxylate. L-1-Pyrroline-3-hydroxy-5-carboxylate + NADP+ + 2 H2O <=> L-erythro-4-Hydroxyglutamate + NADPH + H+ (R04445, EC 1.2.1.88). Catalysed by 1-pyrroline-5-carboxylate dehydrogenase: SMAC4_02805, SMAC_02805.
* L-erythro-4-Hydroxyglutamate <=> L-4-Hydroxyglutamate semialdehyde. L-erythro-4-Hydroxyglutamate + NADH + H+ <=> L-4-Hydroxyglutamate semialdehyde + NAD+ + H2O (R05051, EC 1.2.1.88). Catalysed by 1-pyrroline-5-carboxylate dehydrogenase: SMAC4_02805, SMAC_02805.
* L-Serine + Glyoxylate <=> Glycine + Hydroxypyruvate. L-Serine + Pyruvate <=> Hydroxypyruvate + L-Alanine (R00585, EC 2.6.1.51). Catalysed by alanine-glyoxylate transaminase / serine-glyoxylate transaminase / serine-pyruvate transaminase: SMAC4_02504, SMAC_02504.
* Pyridoxine <=> Pyridoxine phosphate. ATP + Pyridoxine <=> ADP + Pyridoxine phosphate (R01909, EC 2.7.1.35). Catalysed by pyridoxine kinase: SMAC4_04882 (10805006), SMAC_04882.
* Glycine <=> L-Threonine. L-Threonine <=> Glycine + Acetaldehyde (R00751, EC 4.1.2.48). Catalysed by threonine aldolase: SMAC4_00221 (10809267), SMAC_00221.
* alpha-Aminopropiononitrile <=> Alanine. alpha-Aminopropiononitrile + 2 H2O <=> Alanine + Ammonia (R03542, EC 3.5.5.1). Catalysed by nitrilase: SMAC4_04139 (10804094), SMAC4_01874 (10806312), SMAC_01874, SMAC_04139.
* gamma-Amino-gamma-cyanobutanoate <=> Glutamate. gamma-Amino-gamma-cyanobutanoate + 2 H2O <=> Glutamate + Ammonia (R01887, EC 3.5.5.1). Catalysed by nitrilase: SMAC4_04139, SMAC4_01874, SMAC_01874, SMAC_04139.
* Pyruvate <=> (S)-Lactate. (S)-Lactate + 2 Ferricytochrome c <=> Pyruvate + 2 Ferrocytochrome c + 2 H+ (R00196, EC 1.1.2.3). Catalysed by L-lactate dehydrogenase (cytochrome): SMAC4_00944 (10807564), SMAC4_02685 (10809879), SMAC_00944, SMAC_02685.
* Acetate <=> Acetyl-CoA. Acetyl-CoA + H2O <=> CoA + Acetate (R00227, EC 3.1.2.1). Catalysed by acetyl-CoA hydrolase: SMAC4_09176 (10802122), SMAC_09176.
* Acetate <=> Acetyl adenylate. ATP + Acetate <=> Diphosphate + Acetyl adenylate (R00316, EC 6.2.1.1). Catalysed by acetyl-CoA synthetase: SMAC_04207.
* Acetyl adenylate <=> Acetyl-CoA. Acetyl adenylate + CoA <=> AMP + Acetyl-CoA (R00236, EC 6.2.1.1). Catalysed by acetyl-CoA synthetase: SMAC_04207.
* Acetaldehyde <=> Acetate. Acetaldehyde + NAD+ + H2O <=> Acetate + NADH + H+ (R00710, EC 1.2.1.3). Catalysed by aldehyde dehydrogenase (NAD+): SMAC4_06449, SMAC4_03900, SMAC_03900, SMAC_06449, SMAC_08869.
* Pyruvate <=> (R)-Lactate. (R)-Lactate + 2 Ferricytochrome c <=> Pyruvate + 2 Ferrocytochrome c + 2 H+ (R00197, EC 1.1.2.4). Catalysed by D-lactate dehydrogenase (cytochrome): SMAC4_05268 (10804476), SMAC4_03621 (10808896), SMAC4_00187 (10809235), SMAC_00187, SMAC_03621, SMAC_05268.
* Acetyl phosphate <=> Acetate. Acetyl phosphate + H2O <=> Acetate + Orthophosphate (R00317, EC 3.6.1.7). Catalysed by acylphosphatase: SMAC4_12834 (90947725).
* Pyruvate <=> Acetyl-CoA. Pyruvate + CoA + NAD+ <=> Acetyl-CoA + CO2 + NADH + H+ (R00209, EC 1.2.1.104). Catalysed by pyruvate dehydrogenase E1 component subunit alpha: SMAC4_05316 (10803804), SMAC_05316; pyruvate dehydrogenase E1 component subunit beta: SMAC4_01215 (10810019), SMAC_01215; dihydrolipoyl dehydrogenase: SMAC4_08297, SMAC_08297; pyruvate dehydrogenase E2 component (dihydrolipoyllysine-residue acetyltransferase): SMAC4_09047 (10806487), SMAC_09047.
* Pyruvate <=> (S)-Lactate. (S)-Lactate + NAD+ <=> Pyruvate + NADH + H+ (R00703, EC 1.1.1.27). Catalysed by L-lactate dehydrogenase: SMAC4_01412 (10810204), SMAC_01412.
* Pyruvate <=> (R)-Lactate. (R)-Lactate + NAD+ <=> Pyruvate + NADH + H+ (R00704, EC 1.1.1.28). Catalysed by D-lactate dehydrogenase: SMAC4_01464 (10810256), SMAC_01464.
* Pyruvate <=> L-Cysteine. L-Cysteine + H2O <=> Hydrogen sulfide + Pyruvate + Ammonia (R00782, EC 4.4.1.1, 4.4.1.13). Catalysed by cystathionine gamma-lyase: SMAC4_04891, SMAC_04891; cysteine-S-conjugate beta-lyase: SMAC4_01824, SMAC_01824.
* L-Cystine <=> Thiocysteine. L-Cystine + H2O <=> Pyruvate + Ammonia + Thiocysteine (R02408, EC 4.4.1.1, 4.4.1.13). Catalysed by cystathionine gamma-lyase: SMAC4_04891, SMAC_04891; cysteine-S-conjugate beta-lyase: SMAC4_01824, SMAC_01824.
* L-Cysteate <=> 3-Sulfopyruvate. L-Cysteate + 2-Oxoglutarate <=> 3-Sulfopyruvate + L-Glutamate (R02433, EC 2.6.1.1). Catalysed by aspartate aminotransferase, cytoplasmic: SMAC4_01203, SMAC_01203; aspartate aminotransferase, mitochondrial: SMAC4_08142, SMAC_08142.
* Pyruvate <=> Mercaptopyruvate. Mercaptopyruvate + Thioredoxin <=> Hydrogen sulfide + Pyruvate + Thioredoxin disulfide (R03105, EC 2.8.1.2). Catalysed by thiosulfate/3-mercaptopyruvate sulfurtransferase: SMAC4_07393 (10802488), SMAC_07393.
* 3-Sulfinylpyruvate <=> 3-Sulfino-L-alanine. 3-Sulfino-L-alanine + 2-Oxoglutarate <=> 3-Sulfinylpyruvate + L-Glutamate (R02619, EC 2.6.1.1). Catalysed by aspartate aminotransferase, cytoplasmic: SMAC4_01203, SMAC_01203; aspartate aminotransferase, mitochondrial: SMAC4_08142, SMAC_08142.
* 3-Sulfino-L-alanine <=> L-Cysteine. L-Cysteine + Oxygen <=> 3-Sulfino-L-alanine (R00893, EC 1.13.11.20). Catalysed by cysteine dioxygenase: SMAC4_04752 (10803969), SMAC_04752.
* L-Cysteine + [Enzyme]-cysteine <=> [Enzyme]-S-sulfanylcysteine. [Enzyme]-cysteine + L-Cysteine <=> [Enzyme]-S-sulfanylcysteine + L-Alanine (R07460, EC 2.8.1.7). Catalysed by cysteine desulfurase: SMAC4_07518 (10801804), SMAC_07518.
* 3-Sulfino-L-alanine <=> Hypotaurine. 3-Sulfino-L-alanine <=> Hypotaurine + CO2 (R02466, EC 4.1.1.15). Catalysed by glutamate decarboxylase: SMAC4_06408, SMAC4_01357, SMAC4_12755, SMAC_01357, SMAC_06408, SMAC_12755.
* Taurine <=> L-Cysteate. L-Cysteate <=> Taurine + CO2 (R01682, EC 4.1.1.15). Catalysed by glutamate decarboxylase: SMAC4_06408, SMAC4_01357, SMAC4_12755, SMAC_01357, SMAC_06408, SMAC_12755.
* Pyruvate <=> (R)-Lactate. Pyruvate + (R)-2-Hydroxyglutarate <=> (R)-Lactate + 2-Oxoglutarate (R11593, EC 1.1.99.40). Catalysed by (R)-2-hydroxyglutarate---pyruvate transhydrogenase: SMAC4_02202 (90947621), SMAC_02202.
* Mercaptopyruvate <=> L-Cysteine. L-Cysteine + 2-Oxoglutarate <=> Mercaptopyruvate + Glutamate (R00896, EC 2.6.1.1). Catalysed by aspartate aminotransferase, cytoplasmic: SMAC4_01203, SMAC_01203; aspartate aminotransferase, mitochondrial: SMAC4_08142, SMAC_08142.
* Phosphoenolpyruvate <=> Pyruvate. Nucleoside triphosphate + Pyruvate <=> NDP + Phosphoenolpyruvate (R02320, EC 2.7.1.40). Catalysed by pyruvate kinase: SMAC4_04927, SMAC_04927.
* Oxaloacetate <=> L-Aspartate. L-Aspartate + H2O + Oxygen <=> Oxaloacetate + Ammonia + Hydrogen peroxide (R00357, EC 1.4.3.2). Catalysed by L-amino-acid oxidase: SMAC4_02745.
* Glyoxylate <=> Glycolate. Glycolate + NAD+ <=> Glyoxylate + NADH + H+ (R00717, EC 1.1.1.26). Catalysed by glyoxylate reductase: SMAC4_03031, SMAC_03031.
* 2-Oxoglutarate <=> Succinyl-CoA. 2-Oxoglutarate + CoA + NAD+ <=> Succinyl-CoA + CO2 + NADH + H+ (R08549, EC 1.2.1.105). Catalysed by 2-oxoglutarate dehydrogenase E1 component: SMAC4_04160, SMAC_04160; dihydrolipoyl dehydrogenase: SMAC4_08297, SMAC_08297; 2-oxoglutarate dehydrogenase E2 component (dihydrolipoamide succinyltransferase): SMAC4_08326, SMAC_08326.
* trans,trans-Farnesyl diphosphate <=> Squalene. 2 trans,trans-Farnesyl diphosphate + NADPH + H+ <=> Squalene + 2 Diphosphate + NADP+ (R06223, EC 2.5.1.21). Catalysed by farnesyl-diphosphate farnesyltransferase: SMAC4_07413, SMAC_07413.
* Lanosterol <=> 4,4-Dimethyl-5alpha-cholesta-8,14,24-trien-3beta-ol. Lanosterol + 6 Reduced ferredoxin + 6 H+ + 3 Oxygen <=> 4,4-Dimethyl-5alpha-cholesta-8,14,24-trien-3beta-ol + Formate + 6 Oxidized ferredoxin + 4 H2O (R12323, EC 1.14.15.36). Catalysed by sterol 14alpha-demethylase: SMAC4_05737, SMAC_05737.
* Zymosterol <=> 5alpha-Cholesta-7,24-dien-3beta-ol (R04804, EC 5.3.3.5). Catalysed by cholestenol Delta-isomerase: SMAC4_06475, SMAC_06475.
* Desmosterol <=> Cholesterol. Cholesterol + NADP+ <=> Desmosterol + H+ + NADPH (R01457, EC 1.3.1.72). Catalysed by Delta24-sterol reductase: SMAC4_03874, SMAC_03874.
* 7-Dehydrodesmosterol <=> 7-Dehydrocholesterol. 7-Dehydrodesmosterol + NADPH + H+ <=> 7-Dehydrocholesterol + NADP+ (R07507, EC 1.3.1.72). Catalysed by Delta24-sterol reductase: SMAC4_03874, SMAC_03874.
* Succinate semialdehyde <=> 2,4-Dihydroxyhept-2-enedioate. Succinate semialdehyde + Pyruvate <=> 2,4-Dihydroxyhept-2-enedioate (R01647, EC 4.1.2.52). Catalysed by 4-hydroxy-2-oxoheptanedioate aldolase: SMAC4_02816 (10805778), SMAC_02816.
* Lathosterol <=> 5alpha-Cholesta-7,24-dien-3beta-ol. Lathosterol + NADP+ <=> 5alpha-Cholesta-7,24-dien-3beta-ol + NADPH + H+ (R05703, EC 1.3.1.72). Catalysed by Delta24-sterol reductase: SMAC4_03874, SMAC_03874.
* 2-Methylpropanoyl-CoA <=> 2-Methylprop-2-enoyl-CoA. 2-Methylpropanoyl-CoA + Acceptor <=> 2-Methylprop-2-enoyl-CoA + Reduced acceptor (R02661, EC 1.3.8.5, 1.3.8.7). Catalysed by acyl-CoA dehydrogenase: SMAC4_07559, SMAC4_00284, SMAC_00284, SMAC_07559; short-chain 2-methylacyl-CoA dehydrogenase: SMAC4_04665, SMAC_04665.
* 2-Methylprop-2-enoyl-CoA <=> (S)-3-Hydroxyisobutyryl-CoA. 2-Methylprop-2-enoyl-CoA + H2O <=> (S)-3-Hydroxyisobutyryl-CoA (R04224, EC 4.2.1.17). Catalysed by enoyl-CoA hydratase: SMAC4_02210, SMAC_02210.
* (S)-3-Hydroxyisobutyryl-CoA <=> (S)-3-Hydroxyisobutyrate. (S)-3-Hydroxyisobutyryl-CoA + H2O <=> CoA + (S)-3-Hydroxyisobutyrate (R05064, EC 3.1.2.4). Catalysed by 3-hydroxyisobutyryl-CoA hydrolase: SMAC4_02624, SMAC_02624.
* (S)-3-Hydroxyisobutyrate <=> (S)-Methylmalonate semialdehyde. (S)-3-Hydroxyisobutyrate + NAD+ <=> (S)-Methylmalonate semialdehyde + NADH + H+ (R05066, EC 1.1.1.31). Catalysed by 3-hydroxyisobutyrate dehydrogenase: SMAC4_07346 (10805424), SMAC_07346; 3-hydroxyisobutyrate/3-hydroxypropionate dehydrogenase: SMAC4_04681, SMAC_04681.
* (S)-Methylmalonate semialdehyde <=> Propanoyl-CoA. (S)-Methylmalonate semialdehyde + CoA + NAD+ <=> Propanoyl-CoA + CO2 + NADH + H+ (R00935, EC 1.2.1.27). Catalysed by malonate-semialdehyde dehydrogenase (acetylating) / methylmalonate-semialdehyde dehydrogenase: SMAC4_04851, SMAC_04851.
* (S)-Methylmalonate semialdehyde <=> Methylmalonate. (S)-Methylmalonate semialdehyde + NAD+ + H2O <=> Methylmalonate + NADH + H+ (R03869, EC 1.2.1.3). Catalysed by aldehyde dehydrogenase (NAD+): SMAC4_06449, SMAC4_03900, SMAC_03900, SMAC_06449, SMAC_08869.
* (S)-Methylmalonate semialdehyde <=> L-3-Aminoisobutanoate. L-3-Aminoisobutanoate + 2-Oxoglutarate <=> (S)-Methylmalonate semialdehyde + L-Glutamate (R04188, EC 2.6.1.22). Catalysed by 4-aminobutyrate aminotransferase / (S)-3-amino-2-methylpropionate transaminase: SMAC4_01953, SMAC_01953.
* 2-Methylpropanoyl-CoA <=> [Dihydrolipoyllysine-residue (2-methylpropanoyl)transferase] S-(2-methylpropanoyl)dihydrolipoyllysine. 2-Methylpropanoyl-CoA + Enzyme N6-(dihydrolipoyl)lysine <=> CoA + [Dihydrolipoyllysine-residue (2-methylpropanoyl)transferase] S-(2-methylpropanoyl)dihydrolipoyllysine (R02662, EC 2.3.1.168). Catalysed by 2-oxoisovalerate dehydrogenase E2 component (dihydrolipoyl transacylase): SMAC4_04361, SMAC_04361.
* (9Z,12Z,15Z)-Octadecatrienoic acid <=> Phosphatidylcholine. Phosphatidylcholine + H2O <=> 1-Acyl-sn-glycero-3-phosphocholine + (9Z,12Z,15Z)-Octadecatrienoic acid (R07859, EC 3.1.1.4). Catalysed by TAG lipase / steryl ester hydrolase / phospholipase A2 / LPA acyltransferase: SMAC4_05668, SMAC_05668; cytosolic phospholipase A2: SMAC4_00918 (10807538), SMAC_00918.
* Phosphatidylcholine <=> Phosphatidate. Phosphatidylcholine + H2O <=> Phosphatidate + Choline (R01310, EC 3.1.4.4). Catalysed by phospholipase D1/2: SMAC4_06126 (10802160), SMAC4_01005 (10807622), SMAC4_01204 (10807813), SMAC_01005, SMAC_01204, SMAC_06126.
* Phenylpyruvate <=> 2-Hydroxyphenylacetate. Phenylpyruvate + Oxygen <=> 2-Hydroxyphenylacetate + CO2 (R01372, EC 1.13.11.27). Catalysed by 4-hydroxyphenylpyruvate dioxygenase: SMAC_02511.
* L-Phenylalanine <=> Phenylpyruvate. L-Phenylalanine + H2O + Oxygen <=> Phenylpyruvate + Ammonia + Hydrogen peroxide (R00689, EC 1.4.3.2). Catalysed by L-amino-acid oxidase: SMAC4_02745.
* 2-Phenylacetamide <=> Phenylacetic acid. 2-Phenylacetamide + H2O <=> Phenylacetic acid + Ammonia (R02540, EC 3.5.1.4). Catalysed by amidase: SMAC4_07005 (10806650), SMAC4_00502 (10809538), SMAC4_12793 (36391788), SMAC_00040, SMAC_00502, SMAC_07005, SMAC_12793.
* 2,5-Dihydroxybenzoate <=> Maleylpyruvate. 2,5-Dihydroxybenzoate + Oxygen <=> Maleylpyruvate (R02656, EC 1.13.11.4). Catalysed by gentisate 1,2-dioxygenase: SMAC4_07206 (10804773), SMAC_07206.
* 3-Fumarylpyruvate <=> Fumarate + Pyruvate. 3-Fumarylpyruvate + H2O <=> Fumarate + Pyruvate (R01085, EC 3.7.1.5). Catalysed by acylpyruvate hydrolase: SMAC4_02997 (10805956), SMAC_02997.
* L-Phenylalanine <=> 2-Phenylacetamide. L-Phenylalanine + Oxygen <=> 2-Phenylacetamide + CO2 (R00698, EC 1.11.1.21). Catalysed by catalase-peroxidase: SMAC4_09034 (10801260), SMAC_09034.
* L-Phenylalanine <=> Phenethylamine. L-Phenylalanine <=> Phenethylamine + CO2 (R00699, EC 4.1.1.28). Catalysed by aromatic-L-amino-acid/L-tryptophan decarboxylase: SMAC4_00940, SMAC_00940.
* L-Tyrosine + 3,4-Dihydroxy-L-phenylalanine <=> Dopaquinone. 3,4-Dihydroxy-L-phenylalanine + L-Tyrosine + Oxygen <=> Dopaquinone + 3,4-Dihydroxy-L-phenylalanine + H2O (R02078, EC 1.14.18.1). Catalysed by tyrosinase: SMAC4_09195, SMAC4_04920, SMAC4_04270, SMAC4_04313, SMAC4_06010, SMAC4_00012, SMAC4_01459, SMAC4_01505, SMAC4_01592, SMAC_00012, SMAC_01459, SMAC_01505, SMAC_01592, SMAC_04270, SMAC_04313, SMAC_04920, SMAC_06010, SMAC_06078, SMAC_09003, SMAC_09195.
* Mandelonitrile <=> Prunasin. Prunasin + H2O <=> Mandelonitrile + D-Glucose (R02558, EC 3.2.1.21). Catalysed by beta-glucosidase: SMAC4_02293 (10808128), SMAC_02293; beta-glucosidase: SMAC4_08511 (10802362), SMAC4_04515 (10802753), SMAC4_08072 (10804917), SMAC4_05638 (10806007), SMAC4_03085 (10806994), SMAC4_03290 (10810627), SMAC_03085, SMAC_03290, SMAC_04515, SMAC_05638, SMAC_06603, SMAC_06604, SMAC_08072, SMAC_08511.
* Prunasin <=> Amygdalin. Prunasin + D-Glucose <=> Amygdalin + H2O (R02985, EC 3.2.1.21). Catalysed by beta-glucosidase: SMAC4_02293, SMAC_02293; beta-glucosidase: SMAC4_08511, SMAC4_04515, SMAC4_08072, SMAC4_05638, SMAC4_03085, SMAC4_03290, SMAC_03085, SMAC_03290, SMAC_04515, SMAC_05638, SMAC_06603, SMAC_06604, SMAC_08072, SMAC_08511.
* Caffeate <=> Caffeoyl-CoA. ATP + Caffeate + CoA <=> AMP + Diphosphate + Caffeoyl-CoA (R01943, EC 6.2.1.12). Catalysed by 4-coumarate--CoA ligase: SMAC4_06545, SMAC4_09294, SMAC_06545, SMAC_09294.
* Quercetin <=> Isoquercitrin. Isoquercitrin + H2O <=> Quercetin + beta-D-Glucose (R13065, EC 3.2.1.21). Catalysed by beta-glucosidase: SMAC4_08511, SMAC4_04515, SMAC4_08072, SMAC4_05638, SMAC4_03085, SMAC4_03290, SMAC_03085, SMAC_03290, SMAC_04515, SMAC_05638, SMAC_06603, SMAC_06604, SMAC_08072, SMAC_08511.
* Ferulate <=> Feruloyl-CoA. ATP + Ferulate + CoA <=> AMP + Diphosphate + Feruloyl-CoA (R02194, EC 6.2.1.12). Catalysed by 4-coumarate--CoA ligase: SMAC4_06545, SMAC4_09294, SMAC_06545, SMAC_09294.
* Sinapate <=> Sinapoyl-CoA. ATP + Sinapate + CoA <=> AMP + Diphosphate + Sinapoyl-CoA (R02221, EC 6.2.1.12). Catalysed by 4-coumarate--CoA ligase: SMAC4_06545, SMAC4_09294, SMAC_06545, SMAC_09294.
* 5-Hydroxyferulic acid <=> 5-Hydroxyferuloyl-CoA. 5-Hydroxyferulic acid + CoA + ATP <=> 5-Hydroxyferuloyl-CoA + AMP + Diphosphate (R06583, EC 6.2.1.12). Catalysed by 4-coumarate--CoA ligase: SMAC4_06545, SMAC4_09294, SMAC_06545, SMAC_09294.
* 4-Coumaryl alcohol <=> p-Hydroxyphenyl lignin (R04007, EC 1.11.1.21). Catalysed by catalase-peroxidase: SMAC4_09034, SMAC_09034.
* Coniferyl alcohol <=> Guaiacyl lignin (R02596, EC 1.11.1.21). Catalysed by catalase-peroxidase: SMAC4_09034, SMAC_09034.
* Sinapyl alcohol <=> Syringyl lignin (R03919, EC 1.11.1.21). Catalysed by catalase-peroxidase: SMAC4_09034, SMAC_09034.
* D-Ribulose 5-phosphate <=> D-Ribulose. ATP + D-Ribulose <=> ADP + D-Ribulose 5-phosphate (R01526, EC 2.7.1.47). Catalysed by D-ribulokinase: SMAC4_02408 (10808298), SMAC_02408.
* GMP <=> GDP. GDP + H2O <=> GMP + Orthophosphate (R00328, EC 3.6.1.5). Catalysed by Golgi apyrase: SMAC_03806.
* GDP <=> GTP. GTP + H2O <=> GDP + Orthophosphate (R00335, EC 3.6.1.5). Catalysed by Golgi apyrase: SMAC_03806.
* Guanosine 3'-diphosphate 5'-triphosphate <=> Guanosine 3',5'-bis(diphosphate). Guanosine 3'-diphosphate 5'-triphosphate + H2O <=> Guanosine 3',5'-bis(diphosphate) + Orthophosphate (R03409, EC 3.6.1.11). Catalysed by exopolyphosphatase: SMAC4_01039 (10807655), SMAC_01039.
